. (ModelSEED/MicrobiomeNotebooks): Reactions with no subsystem (part 1 of 2)
Organism: Intestinimonas butyriciproducens
290 reactions and 180 genes.

reaction | equation | compartment | EC | gene rule | PMID
FACOAL160(ISO) | ATP + CoA + fa6 → PPi + AMP + fa6coa | cytosol | 6.2.1.3 | GDCFAC_10850 | -
isohexadecanoyl-1-acylglycerol-3-phosphate O-acyltransferase | fa6coa + 1-isohexadecanoyl-sn-glycerol 3-phosphate → CoA + H+ + 1,2-diisohexadecanoyl-sn-glycerol 3-phosphate | cytosol | 2.3.1.51 | GDCFAC_08010 | -
isohexadecanoyl-phosphatidate cytidylyltransferase | CTP + 1,2-diisohexadecanoyl-sn-glycerol 3-phosphate → PPi + H+ + CDP-1,2-diisohexadecanoylglycerol | cytosol | 2.7.7.41 | GDCFAC_08290 | -
isohexadecanoyl-CDPdiacylglycerol:sn-glycerol-3-phosphate 3-phosphatidyltransferase | Glycerol-3-phosphate + CDP-1,2-diisohexadecanoylglycerol ⇌ CMP + Diisohexadecanoylphosphatidylglycerophosphate | cytosol | 2.7.8.5 | GDCFAC_04950 | -
isohexadecanoyl-glycerol-3-phosphate O-acyltransferase | Glycerol-3-phosphate + fa6coa → CoA + 1-isohexadecanoyl-sn-glycerol 3-phosphate | cytosol | 2.3.1.15 | GDCFAC_07315 | -
[Acyl-carrier-protein] acetyltransferase | CoA + Myristoyl-ACP ⇌ Myristoyl-CoA + ACP | cytosol | - | GDCFAC_04640 | -
myristoyl-glycerol-3-phosphate O-acyltransferase | Glycerol-3-phosphate + Myristoyl-CoA → CoA + 1-tetradecanoyl-sn-glycerol 3-phosphate | cytosol | 2.3.1.15 | GDCFAC_07315 | -
1-tetradecanoyl-sn-glycerol 3-phosphate O-acyltransferase (n-C14:0) | H+ + Myristoyl-ACP + 1-tetradecanoyl-sn-glycerol 3-phosphate → ACP + 1,2-ditetradecanoyl-sn-glycerol 3-phosphate | cytosol | 2.3.1.51 | GDCFAC_08010 | -
stearyl-ACP:[acyl-carrier-protein] transferase | CoA + H+ + Octodecanoyl-ACP ⇌ strcoa + ACP | cytosol | 2.3.1.3 | GDCFAC_05885 | -
stearoyl-1-acylglycerol-3-phosphate O-acyltransferase | H+ + strcoa + 1-octadecanoyl-sn-glycerol 3-phosphate → CoA + 1,2-dioctadecanoyl-sn-glycerol 3-phosphate | cytosol | 2.3.1.51 | GDCFAC_08010 | -
CDP-diacylglycerol synthetase (n-C18:0) | CTP + 1,2-dioctadecanoyl-sn-glycerol 3-phosphate → PPi + H+ + CDP-1,2-dioctadecanoylglycerol | cytosol | 2.7.7.41 | GDCFAC_08290 | -
Phosphatidylglycerol synthase (n-C18:0) | Glycerol-3-phosphate + CDP-1,2-dioctadecanoylglycerol ⇌ CMP + Phosphatidylglycerophosphate dioctadecanoyl | cytosol | 2.7.8.5 | GDCFAC_04950 | -
acyl-[acyl-carrier-protein] synthetase  (n-C16:1) | ATP + ACP + hexadecenoate → PPi + AMP + 2 H+ + Hexadecenoyl-ACP | cytosol | 6.2.1.20 | GDCFAC_05515 or GDCFAC_04625 | -
1-hexadec-7-enoyl-sn-glycerol 3-phosphate O-acyltransferase (n-C16:1) | H+ + Hexadecenoyl-ACP + 1-hexadec-9-enoyl-sn-glycerol 3-phosphate → ACP + 1,2-dihexadec-9-enoyl-sn-glycerol 3-phosphate | cytosol | 2.3.1.51 | GDCFAC_08010 | -
palmitate-[acyl-carrier-protein] ligase | ATP + Palmitate + ACP → PPi + AMP + 2 H+ + Palmitoyl-ACP | cytosol | 6.2.1.20 | GDCFAC_05515 | -
1-hexadecanoyl-sn-glycerol 3-phosphate O-acyltransferase (n-C16:0) | H+ + Palmitoyl-ACP + 1-hexadecanoyl-sn-glycerol 3-phosphate → ACP + 1,2-dihexadecanoyl-sn-glycerol 3-phosphate | cytosol | 2.3.1.51 | GDCFAC_08010 | -
acyl-[acyl-carrier-protein] synthetase  (n-C8:0) | ATP + octanoate + ACP → PPi + AMP + H+ + Octanoyl-ACP | cytosol | 6.2.1.20, 6.2.1.47 | GDCFAC_05515 | -
laurate-[acyl-carrier-protein] ligase | ATP + ddca + ACP → PPi + AMP + H+ + Dodecanoyl-ACP | cytosol | 6.2.1.20 | GDCFAC_04625 and GDCFAC_05515 | -
1-tetradecanoyl-sn-glycerol 3-phosphate O-acyltransferase (n-C12:0) | H+ + Dodecanoyl-ACP + 1-dodecanoyl-sn-glycerol 3-phosphate → ACP + 1,2-didodecanoyl-sn-glycerol 3-phosphate | cytosol | 2.3.1.51 | GDCFAC_08010 | -
acyl-[acyl-carrier-protein] synthetase  (n-C14:1) | ATP + ACP + tetradecenoate → PPi + AMP + 2 H+ + Tetradecenoyl-ACP | cytosol | 6.2.1.20 | GDCFAC_04625 | -
1-tetradec-7-enoyl-sn-glycerol 3-phosphate O-acyltransferase (n-C14:1) | H+ + Tetradecenoyl-ACP + 1-tetradec-7-enoyl-sn-glycerol 3-phosphate → ACP + 1,2-ditetradec-7-enoyl-sn-glycerol 3-phosphate | cytosol | 2.3.1.51 | GDCFAC_08010 | -
GramNegativeBiomass | 0.0332 DNA + 0.6256 Protein + 0.2202 mRNA + 0.00548423 CoM + 0.00548423 5-O-({[(2S)-1-{[(1S)-1-carboxylato-4-{[(1S)-1-carboxylato-4-{[(1S)-1,3-dicarboxylatopropyl]amino}-4-oxobutyl]amino}-4-oxobutyl]amino}-1-oxopropan-2-yl]oxy}phosphinato)-1-deoxy-1-(8-hydroxy-2,4-dioxo-2H-pyrimido[4,5-b]quinolin-3-id-10(4H)-yl)-D-ribitol + 0.00548423 Calomide + 0.00548423 HTP + 0.00548423 Tetrahydrofolate + 0.00548423 Acetyl-CoA + 0.00548423 CoA + 0.00548423 NAD + 0.00548423 NADH + 0.00548423 NADP + 0.00548423 NADPH + 0.00548423 Succinyl-CoA + 0.00548423 methanofuran b + 0.00548423 Putrescine + 0.00548423 Spermidine + 0.00548423 ACP + 0.0106068 2,3-bis-O-geranylgeranyl-sn-glycero-1-phosphoethanolamine + 0.0106068 (2S)-2,3-bis{[(3R,7R,11R)-3,7,11,15-tetramethylhexadecyl]oxy}propyl (1S,2R,3S,4S,5R,6R)-2,3,4,6-tetrahydroxy-5-(phosphonatooxy)cyclohexyl phosphate + 0.0106068 2,3-O-diphytanyl-sn-glycero-1-phospho-myo-inositol + 0.0106068 2,3-O-phytanyl-sn-glycero-1-phosphoethanolamine + 0.0106068 (2S,8S,12E,16E,20E)-2-azaniumyl-13,17,21,25-tetramethyl-5-oxido-8-{[(2E,6E,10E)-3,7,11,15-tetramethylhexadeca-2,6,10,14-tetraen-1-yl]oxy}-4,6,10-trioxa-5-phosphahexacosa-12,16,20,24-tetraen-1-oate 5-oxide + 0.0106068 (2S,8S,13R,17R,21R)-2-azaniumyl-13,17,21,25-tetramethyl-5-oxido-8-{[(3R,7R,11R)-3,7,11,15-tetramethylhexadecyl]oxy}-4,6,10-trioxa-5-phosphahexacosan-1-oate 5-oxide + 0.00432681 UDP-glucose + 0.00432681 UDP-galactose + 0.00432681 UDP-N-acetyl-D-galactosamine + 0.00432681 UDPglucuronate + 40 ATP + 40 H2O → 0.00548423 Dimethylbenzimidazole + 0.00548423 Cobinamide + 39.9945 ADP + 0.00548423 apo-ACP + 39.9945 Phosphate + 40 H+ + Biomass | cytosol | - | - | -
CDP-diacylglycerol synthetase (n-C14:1) | CTP + 1,2-ditetradec-7-enoyl-sn-glycerol 3-phosphate → PPi + H+ + CDP-1,2-ditetradec-7-enoylglycerol | cytosol | 2.7.7.41 | GDCFAC_08290 | -
Phosphatidylglycerol synthase (n-C14:1) | Glycerol-3-phosphate + CDP-1,2-ditetradec-7-enoylglycerol ⇌ CMP + Phosphatidylglycerophosphate ditetradec-7-enoyl | cytosol | 2.7.8.5 | GDCFAC_04950 | -
glycerol-3-phosphate acyltransferase (C14:1) | 2 H+ + Glycerol-3-phosphate + Tetradecenoyl-ACP → ACP + 1-tetradec-7-enoyl-sn-glycerol 3-phosphate | cytosol | 2.3.1.15 | GDCFAC_04625 and GDCFAC_07315 | -
Lysophospholipase L1 (2-acylglycerophosphotidate, n-C14:1) (periplasm) | H2O + 1-tetradec-7-enoyl-sn-glycerol 3-phosphate → 2 H+ + Glycerol-3-phosphate + tetradecenoate | cytosol | 3.1.1.5 | GDCFAC_10590 | -
isopentadecanoyl-CDPdiacylglycerol:sn-glycerol-3-phosphate 3-phosphatidyltransferase | Glycerol-3-phosphate + CDP-1,2-diisopentadecanoylglycerol ⇌ CMP + Diisopentadecanoylphosphatidylglycerophosphate | cytosol | 2.7.8.5 | GDCFAC_04950 | -
anteisopentadecanoyl-glycerol-3-phosphate O-acyltransferase | Glycerol-3-phosphate + fa4coa → CoA + 1-anteisopentadecanoyl-sn-glycerol 3-phosphate | cytosol | 2.3.1.15 | GDCFAC_07315 | -
anteisopentadecanoyl-1-acylglycerol-3-phosphate O-acyltransferase | fa4coa + 1-anteisopentadecanoyl-sn-glycerol 3-phosphate → CoA + H+ + 1,2-dianteisopentadecanoyl-sn-glycerol 3-phosphate | cytosol | 2.3.1.51 | GDCFAC_08010 | -
anteisopentadecanoyl-phosphatidate cytidylyltransferase | CTP + 1,2-dianteisopentadecanoyl-sn-glycerol 3-phosphate → PPi + H+ + CDP-1,2-dianteisopentadecanoylglycerol | cytosol | 2.7.7.41 | GDCFAC_08290 | -
anteisopentadecanoyl-CDPdiacylglycerol:sn-glycerol-3-phosphate 3-phosphatidyltransferase | Glycerol-3-phosphate + CDP-1,2-dianteisopentadecanoylglycerol ⇌ CMP + Dianteisopentadecanoylphosphatidylglycerophosphate | cytosol | 2.7.8.5 | GDCFAC_04950 | -
isoheptadecanoyl-glycerol-3-phosphate O-acyltransferase | Glycerol-3-phosphate + fa11coa → CoA + 1-isoheptadecanoyl-sn-glycerol 3-phosphate | cytosol | 2.3.1.15 | GDCFAC_07315 | -
isoheptadecanoyl-1-acylglycerol-3-phosphate O-acyltransferase | fa11coa + 1-isoheptadecanoyl-sn-glycerol 3-phosphate → CoA + H+ + 1,2-diisoheptadecanoyl-sn-glycerol 3-phosphate | cytosol | 2.3.1.51 | GDCFAC_08010 | -
isoheptadecanoyl-phosphatidate cytidylyltransferase | CTP + 1,2-diisoheptadecanoyl-sn-glycerol 3-phosphate → PPi + H+ + CDP-1,2-diisoheptadecanoylglycerol | cytosol | 2.7.7.41 | GDCFAC_08290 | -
isoheptadecanoyl-CDPdiacylglycerol:sn-glycerol-3-phosphate 3-phosphatidyltransferase | Glycerol-3-phosphate + CDP-1,2-diisoheptadecanoylglycerol ⇌ CMP + Diisoheptadecanoylphosphatidylglycerophosphate | cytosol | 2.7.8.5 | GDCFAC_04950 | -
Lysophospholipase L2 (2-acylglycerophosphotidate, n-C12:0) | H2O + 2-dodecanoyl-sn-glycerol 3-phosphate ⇌ 2 H+ + Glycerol-3-phosphate + ddca | cytosol | 3.1.1.5 | GDCFAC_10590 | -
Lysophospholipase L1 (2-acylglycerophosphotidate, n-C12:0) (periplasm) | H2O + 1-dodecanoyl-sn-glycerol 3-phosphate ⇌ H+ + Glycerol-3-phosphate + ddca | cytosol | 3.1.1.5 | GDCFAC_10590 | -
Lysophospholipase L2 (2-acylglycerophosphotidate, n-C18:1) | H2O + 2-octadec-11-enoyl-sn-glycerol 3-phosphate ⇌ 2 H+ + Glycerol-3-phosphate + octadecenoate | cytosol | 3.1.1.5 | GDCFAC_10590 | -
Lysophospholipase L1 (2-acylglycerophosphotidate, n-C18:1) (periplasm) | H2O + 1-octadec-11-enoyl-sn-glycerol 3-phosphate ⇌ 2 H+ + Glycerol-3-phosphate + octadecenoate | cytosol | 3.1.1.5 | GDCFAC_10590 | -
Lysophospholipase L1 (2-acylglycerophosphotidate, n-C16:0) (periplasm) | H2O + 1-hexadecanoyl-sn-glycerol 3-phosphate ⇌ 2 H+ + Glycerol-3-phosphate + Palmitate | cytosol | 3.1.1.5 | GDCFAC_10590 | -
glycerol-3-phosphate acyltransferase (C18:0) | H+ + Glycerol-3-phosphate + Octadecanoyl-ACP → ACP + 1-octadecanoyl-sn-glycerol 3-phosphate | cytosol | 2.3.1.15 | GDCFAC_07315 | -
Lysophospholipase L1 (2-acylglycerophosphotidate, n-C18:0) (periplasm) | H2O + 1-octadecanoyl-sn-glycerol 3-phosphate ⇌ H+ + Glycerol-3-phosphate + ocdca | cytosol | 3.1.1.5 | GDCFAC_10590 | -
Phosphatidylglycerol synthase (n-C16:0) | Glycerol-3-phosphate + CDP-1,2-dihexadecanoylglycerol ⇌ CMP + Phosphatidylglycerophosphate dihexadecanoyl | cytosol | 2.7.8.5 | GDCFAC_04950 | -
Phosphatidylglycerol synthase (n-C18:1) | Glycerol-3-phosphate + CDP-1,2-dioctadec-11-enoylglycerol ⇌ CMP + Phosphatidylglycerophosphate dioctadec-11-enoyl | cytosol | 2.7.8.5 | GDCFAC_04950 | -
Lysophospholipase L2 (2-acylglycerophosphotidate, n-C18:0) | H2O + 2-octadecanoyl-sn-glycerol 3-phosphate ⇌ 2 H+ + Glycerol-3-phosphate + ocdca | cytosol | 3.1.1.5 | GDCFAC_10590 | -
isopentadecanoyl-glycerol-3-phosphate O-acyltransferase | Glycerol-3-phosphate + fa3coa → CoA + 1-isopentadecanoyl-sn-glycerol 3-phosphate | cytosol | 2.3.1.15 | GDCFAC_07315 | -
isopentadecanoyl-1-acylglycerol-3-phosphate O-acyltransferase | fa3coa + 1-isopentadecanoyl-sn-glycerol 3-phosphate → CoA + H+ + 1,2-diisopentadecanoyl-sn-glycerol 3-phosphate | cytosol | 2.3.1.51 | GDCFAC_08010 | -
isopentadecanoyl-phosphatidate cytidylyltransferase | CTP + 1,2-diisopentadecanoyl-sn-glycerol 3-phosphate → PPi + H+ + CDP-1,2-diisopentadecanoylglycerol | cytosol | 2.7.7.41 | GDCFAC_08290 | -
Lysophospholipase L2 (2-acylglycerophosphotidate, n-C16:1) | H2O + 2-hexadec-9-enoyl-sn-glycerol 3-phosphate ⇌ 2 H+ + Glycerol-3-phosphate + hexadecenoate | cytosol | 3.1.1.5 | GDCFAC_10590 | -
glycerol-3-phosphate acyltransferase (C12:0) | Glycerol-3-phosphate + Dodecanoyl-ACP → ACP + 1-dodecanoyl-sn-glycerol 3-phosphate | cytosol | 2.3.1.15 | GDCFAC_04625 and GDCFAC_07315 | -
Lysophospholipase L2 (2-acylglycerophosphotidate, n-C16:0) | H2O + 2-hexadecanoyl-sn-glycerol 3-phosphate ⇌ 2 H+ + Glycerol-3-phosphate + Palmitate | cytosol | 3.1.1.5 | GDCFAC_10590 | -
glycerol-3-phosphate acyltransferase (C14:0) | Glycerol-3-phosphate + Myristoyl-ACP → ACP + 1-tetradecanoyl-sn-glycerol 3-phosphate | cytosol | 2.3.1.15 | GDCFAC_07315 | -
myristoyl-1-acylglycerol-3-phosphate O-acyltransferase | H+ + Myristoyl-CoA + 1-tetradecanoyl-sn-glycerol 3-phosphate → CoA + 1,2-ditetradecanoyl-sn-glycerol 3-phosphate | cytosol | 2.3.1.51 | GDCFAC_08010 | -
CDP-diacylglycerol synthetase (n-C14:0) | CTP + 1,2-ditetradecanoyl-sn-glycerol 3-phosphate → PPi + H+ + CDP-1,2-ditetradecanoylglycerol | cytosol | 2.7.7.41 | GDCFAC_08290 | -
Phosphatidylglycerol synthase (n-C14:0) | Glycerol-3-phosphate + CDP-1,2-ditetradecanoylglycerol ⇌ CMP + Phosphatidylglycerophosphate ditetradecanoyl | cytosol | 2.7.8.5 | GDCFAC_04950 | -
Lysophospholipase L1 (2-acylglycerophosphotidate, n-C14:0) (periplasm) | H2O + 1-tetradecanoyl-sn-glycerol 3-phosphate ⇌ H+ + Glycerol-3-phosphate + Myristic acid | cytosol | 3.1.1.5 | GDCFAC_10590 | -
isotetradecanoyl-glycerol-3-phosphate O-acyltransferase | Glycerol-3-phosphate + fa1coa → CoA + 1-isotetradecanoyl-sn-glycerol 3-phosphate | cytosol | 2.3.1.15 | GDCFAC_07315 | -
isotetradecanoyl-1-acylglycerol-3-phosphate O-acyltransferase | fa1coa + 1-isotetradecanoyl-sn-glycerol 3-phosphate → CoA + H+ + 1,2-diisotetradecanoyl-sn-glycerol 3-phosphate | cytosol | 2.3.1.51 | GDCFAC_08010 | -
isotetradecanoyl-phosphatidate cytidylyltransferase | CTP + 1,2-diisotetradecanoyl-sn-glycerol 3-phosphate → PPi + H+ + CDP-1,2-diisotetradecanoylglycerol | cytosol | 2.7.7.41 | GDCFAC_08290 | -
isotetradecanoyl-CDPdiacylglycerol:sn-glycerol-3-phosphate 3-phosphatidyltransferase | Glycerol-3-phosphate + CDP-1,2-diisotetradecanoylglycerol ⇌ CMP + Diisotetradecanoylphosphatidylglycerophosphate | cytosol | 2.7.8.5 | GDCFAC_04950 | -
glycerol-3-phosphate acyltransferase (C18:1) | 2 H+ + Glycerol-3-phosphate + Octadecenoyl-ACP → ACP + 1-octadec-11-enoyl-sn-glycerol 3-phosphate | cytosol | 2.3.1.15 | GDCFAC_07315 | -
1-octadec-7-enoyl-sn-glycerol 3-phosphate O-acyltransferase (n-C18:1) | H+ + Octadecenoyl-ACP + 1-octadec-11-enoyl-sn-glycerol 3-phosphate → ACP + 1,2-dioctadec-11-enoyl-sn-glycerol 3-phosphate | cytosol | 2.3.1.51 | GDCFAC_08010 | -
CDP-diacylglycerol synthetase (n-C18:1) | CTP + 1,2-dioctadec-11-enoyl-sn-glycerol 3-phosphate → PPi + H+ + CDP-1,2-dioctadec-11-enoylglycerol | cytosol | 2.7.7.41 | GDCFAC_08290 | -
Lysophospholipase L2 (2-acylglycerophosphotidate, n-C14:0) | H2O + 2-tetradecanoyl-sn-glycerol 3-phosphate ⇌ 2 H+ + Glycerol-3-phosphate + Myristic acid | cytosol | 3.1.1.5 | GDCFAC_10590 | -
Glycerophosphodiester phosphodiesterase (Glycerophosphoserine) | H2O + Glycerophosphoserine ⇌ L-Serine + H+ + Glycerol-3-phosphate | cytosol | 3.1.4.46 | GDCFAC_11755 | -
Protein synthesis (B. subtilis) | 0.760143 L-Alanine + 27.7021 H2O + 35.617 ATP + 0.437749 L-Arginine + 0.356744 L-Asparagine + 0.356744 L-Aspartate + 0.135503 L-Cysteine + 0.38947 L-Glutamine + 0.38947 L-Glutamate + 0.9066 Glycine + 0.140237 L-Histidine + 0.429905 L-Isoleucine + 0.666697 L-Leucine + 0.507799 L-Lysine + 0.227461 L-Methionine + 0.274117 L-Phenylalanine + 0.327128 L-Proline + 0.319284 L-Serine + 0.375405 L-Threonine + 0.0841142 L-Tryptophan + 0.204066 L-Tyrosine + 0.626262 L-Valine → Protein + 35.617 ADP + 35.617 Phosphate + 35.617 H+ | cytosol | - | GDCFAC_12545 and GDCFAC_08315 and GDCFAC_05450 and (GDCFAC_08925 or GDCFAC_12035 or GDCFAC_12045) and GDCFAC_13795 and GDCFAC_00080 and GDCFAC_13725 and GDCFAC_05650 and GDCFAC_07400 and GDCFAC_13730 and GDCFAC_14575 and GDCFAC_04975 and GDCFAC_08175 and GDCFAC_13760 and GDCFAC_15360 and GDCFAC_07550 and GDCFAC_13770 and GDCFAC_08570 and GDCFAC_15405 and GDCFAC_13745 and GDCFAC_13710 and (GDCFAC_08935 or GDCFAC_15365) and GDCFAC_13740 and GDCFAC_13665 and GDCFAC_14585 and GDCFAC_13735 and GDCFAC_13655 and GDCFAC_05440 and GDCFAC_13775 and GDCFAC_09825 and GDCFAC_13345 and GDCFAC_15325 and GDCFAC_11045 and GDCFAC_05435 and GDCFAC_05780 and GDCFAC_14670 and GDCFAC_13780 and GDCFAC_00535 and GDCFAC_13025 and GDCFAC_05445 and GDCFAC_10755 and GDCFAC_13750 and GDCFAC_13720 and GDCFAC_05785 and GDCFAC_12875 and (GDCFAC_05645 or GDCFAC_06860) and GDCFAC_00500 and GDCFAC_13670 and GDCFAC_13785 and GDCFAC_13810 and GDCFAC_10760 and GDCFAC_13790 and GDCFAC_09880 and GDCFAC_08930 and GDCFAC_13800 and GDCFAC_13680 and GDCFAC_08920 and GDCFAC_07915 and GDCFAC_11420 and GDCFAC_13675 and GDCFAC_13715 and GDCFAC_13755 and GDCFAC_05465 and GDCFAC_00715 and GDCFAC_13015 and GDCFAC_13765 and GDCFAC_13805 and GDCFAC_11415 and GDCFAC_05905 and GDCFAC_14660 and GDCFAC_08140 | -
anteisoheptadecanoyl-glycerol-3-phosphate O-acyltransferase | Glycerol-3-phosphate + fa12coa → CoA + 1-anteisoheptadecanoyl-sn-glycerol 3-phosphate | cytosol | 2.3.1.15 | GDCFAC_07315 | -
anteisoheptadecanoyl-1-acylglycerol-3-phosphate O-acyltransferase | fa12coa + 1-anteisoheptadecanoyl-sn-glycerol 3-phosphate → CoA + H+ + 1,2-dianteisoheptadecanoyl-sn-glycerol 3-phosphate | cytosol | 2.3.1.51 | GDCFAC_08010 | -
anteisoheptadecanoyl-phosphatidate cytidylyltransferase | CTP + 1,2-dianteisoheptadecanoyl-sn-glycerol 3-phosphate → PPi + H+ + CDP-1,2-dianteisoheptadecanoylglycerol | cytosol | 2.7.7.41 | GDCFAC_08290 | -
anteisoheptadecanoyl-CDPdiacylglycerol:sn-glycerol-3-phosphate 3-phosphatidyltransferase | Glycerol-3-phosphate + CDP-1,2-dianteisoheptadecanoylglycerol ⇌ CMP + Dianteisoheptadecanoylphosphatidylglycerophosphate | cytosol | 2.7.8.5 | GDCFAC_04950 | -
glycerol-3-phosphate: acyl-coa acyltransferase (16:0) | H+ + Glycerol-3-phosphate + Palmitoyl-CoA → CoA + 1-hexadecanoyl-sn-glycerol 3-phosphate | cytosol | 2.3.1.15 | GDCFAC_07315 | -
palmitoyl-1-acylglycerol-3-phosphate O-acyltransferase | Palmitoyl-CoA + 1-hexadecanoyl-sn-glycerol 3-phosphate → CoA + 1,2-dihexadecanoyl-sn-glycerol 3-phosphate | cytosol | 2.3.1.51 | GDCFAC_08010 | -
CDP-diacylglycerol synthetase (n-C16:0) | CTP + 1,2-dihexadecanoyl-sn-glycerol 3-phosphate → PPi + H+ + CDP-1,2-dihexadecanoylglycerol | cytosol | 2.7.7.41 | GDCFAC_08290 | -
glycerol-3-phosphate acyltransferase (C16:1) | 2 H+ + Glycerol-3-phosphate + Hexadecenoyl-ACP → ACP + 1-hexadec-9-enoyl-sn-glycerol 3-phosphate | cytosol | 2.3.1.15 | GDCFAC_07315 | -
Lysophospholipase L1 (2-acylglycerophosphotidate, n-C16:1) (periplasm) | H2O + 1-hexadec-9-enoyl-sn-glycerol 3-phosphate ⇌ 2 H+ + Glycerol-3-phosphate + hexadecenoate | cytosol | 3.1.1.5 | GDCFAC_10590 | -
glycerol-3-phosphate acyltransferase (C16:0) | 2 H+ + Glycerol-3-phosphate + Palmitoyl-ACP → ACP + 1-hexadecanoyl-sn-glycerol 3-phosphate | cytosol | 2.3.1.15 | GDCFAC_07315 or GDCFAC_04625 | -
Phosphatidylglycerol synthase (n-C12:0) | Glycerol-3-phosphate + CDP-1,2-didodecanoylglycerol ⇌ CMP + Phosphatidylglycerophosphate didodecanoyl | cytosol | 2.7.8.5 | GDCFAC_04950 | -
Phosphatidylglycerol synthase (n-C16:1) | Glycerol-3-phosphate + CDP-1,2-dihexadec-9-enoylglycerol ⇌ CMP + Phosphatidylglycerophosphate dihexadec-9-enoyl | cytosol | 2.7.8.5 | GDCFAC_04950 | -
Lysophospholipase L1 (2-acylglycerophosphoethanolamine, n-C16:1) (periplasm) | H2O + 1-Acyl-sn-glycero-3-phosphoethanolamine hexadec-9-enoyl ⇌ H+ + Glycerophosphoethanolamine + hexadecenoate | cytosol | 3.1.1.5 | GDCFAC_10590 | -
Lysophospholipase L2 (2-acylglycerophosphoethanolamine, n-C12:0) | H2O + 2-Acyl-sn-glycero-3-phosphoethanolamine dodecanoyl ⇌ H+ + Glycerophosphoethanolamine + ddca | cytosol | 3.1.1.5 | GDCFAC_10590 | -
Lysophospholipase L1 (2-acylglycerophosphoethanolamine, n-C18:1) (periplasm) | H2O + L-2-Lysophosphatidylethanolamine ⇌ H+ + Glycerophosphoethanolamine + octadecenoate | cytosol | 3.1.1.5 | GDCFAC_10590 | -
Lysophospholipase L2 (2-acylglycerophosphoethanolamine, n-C16:0) | H2O + 2-Acyl-sn-glycero-3-phosphoethanolamine (n-C16:0) ⇌ H+ + Palmitate + Glycerophosphoethanolamine | cytosol | 3.1.1.5 | GDCFAC_10590 | -
2-acyl-glycerophospho-glycerol acyltransferase (n-C16:0) | ATP + Palmitate + 2-Acyl-sn-glycero-3-phosphoglycerol hexadecanoyl → PPi + AMP + H+ + Phosphatidylglycerol dihexadecanoyl | cytosol | 2.3.1.40 | GDCFAC_05515 | -
2-acyl-glycerophospho-ethanolamine acyltransferase (n-C16:0) | ATP + Palmitate + 2-Acyl-sn-glycero-3-phosphoethanolamine (n-C16:0) → PPi + AMP + H+ + phosphatidylethanolamine dihexadecanoyl | cytosol | 2.3.1.40 | GDCFAC_05515 | -
Lysophospholipase L1 (2-acylglycerophosphoglycerol, n-C16:0) (periplasm) | H2O + 1-Acyl-sn-glycero-3-phosphoglycerol hexadecanoyl ⇌ H+ + Palmitate + Glycerophosphoglycerol | cytosol | 3.1.1.5 | GDCFAC_10590 | -
Lysophospholipase L2 (2-acylglycerophosphoglycerol, n-C16:0) | H2O + 2-Acyl-sn-glycero-3-phosphoglycerol hexadecanoyl ⇌ H+ + Palmitate + Glycerophosphoglycerol | cytosol | 3.1.1.5 | GDCFAC_10590 | -
Lysophospholipase L1 (2-acylglycerophosphoethanolamine, n-C16:0) (periplasm) | H2O + 1-Acyl-sn-glycero-3-phosphoethanolamine hexadecanoyl ⇌ H+ + Palmitate + Glycerophosphoethanolamine | cytosol | 3.1.1.5 | GDCFAC_10590 | -
Lysophospholipase L2 (2-acylglycerophosphoethanolamine, n-C18:1) | H2O + 2-Acyl-sn-glycero-3-phosphoethanolamine octadec-11-enoyl ⇌ H+ + Glycerophosphoethanolamine + octadecenoate | cytosol | 3.1.1.5 | GDCFAC_10590 | -
Lysophospholipase L2 (2-acylglycerophosphoethanolamine, n-C14:0) | H2O + 2-Acyl-sn-glycero-3-phosphoethanolamine tetradecanoyl ⇌ H+ + Glycerophosphoethanolamine + Myristic acid | cytosol | 3.1.1.5 | GDCFAC_10590 | -
Lysophospholipase L2 (2-acylglycerophosphoethanolamine, n-C18:0) | H2O + 2-Acyl-sn-glycero-3-phosphoethanolamine (n-C18:0) ⇌ H+ + Glycerophosphoethanolamine + ocdca | cytosol | 3.1.1.5 | GDCFAC_10590 | -
Lysophospholipase L1 (2-acylglycerophosphoethanolamine, n-C14:0) (periplasm) | H2O + 1-Acyl-sn-glycero-3-phosphoethanolamine tetradecanoyl ⇌ H+ + Glycerophosphoethanolamine + Myristic acid | cytosol | 3.1.1.5 | GDCFAC_10590 | -
Lysophospholipase L1 (2-acylglycerophosphoethanolamine, n-C12:0) (periplasm) | H2O + 1-Acyl-sn-glycero-3-phosphoethanolamine dodecanoyl ⇌ H+ + Glycerophosphoethanolamine + ddca | cytosol | 3.1.1.5 | GDCFAC_10590 | -
Lysophospholipase L1 (2-acylglycerophosphoethanolamine, n-C14:1) (periplasm) | H2O + 1-Acyl-sn-glycero-3-phosphoethanolamine tetradec-7-enoyl ⇌ H+ + Glycerophosphoethanolamine + tetradecenoate | cytosol | 3.1.1.5 | GDCFAC_10590 | -
Lysophospholipase L2 (2-acylglycerophosphoethanolamine, n-C16:1) | H2O + 2-Acyl-sn-glycero-3-phosphoethanolamine hexadec-9-enoyl ⇌ H+ + Glycerophosphoethanolamine + hexadecenoate | cytosol | 3.1.1.5 | GDCFAC_10590 | -
Lysophospholipase L1 (2-acylglycerophosphoglycerol, n-C16:1) (periplasm) | H2O + 1-Acyl-sn-glycero-3-phosphoglycerol hexadec-9-enoyl ⇌ H+ + Glycerophosphoglycerol + hexadecenoate | cytosol | 3.1.1.5 | GDCFAC_10590 | -
Glycerophosphodiester phosphodiesterase (Glycerophosphoglycerol) | H2O + Glycerophosphoglycerol → H+ + Glycerol-3-phosphate + Glycerol | cytosol | 3.1.4.46 | GDCFAC_11755 | -
stearoyl-cardiolipin synthase | 2 Phosphatidylglycerol dioctadecanoyl ⇌ Glycerol + Stearoylcardiolipin (B. subtilis) | cytosol | - | GDCFAC_10735 | -
Lysophospholipase L2 (2-acylglycerophosphoglycerol, n-C12:0) | H2O + 2-Acyl-sn-glycero-3-phosphoglycerol dodecanoyl ⇌ H+ + ddca + Glycerophosphoglycerol | cytosol | 3.1.1.5 | GDCFAC_10590 | -
Lysophospholipase L1 (2-acylglycerophosphoglycerol, n-C12:0) (periplasm) | H2O + 1-Acyl-sn-glycero-3-phosphoglycerol dodecanoyl ⇌ H+ + ddca + Glycerophosphoglycerol | cytosol | 3.1.1.5 | GDCFAC_10590 | -
Lysophospholipase L1 (2-acylglycerophosphoglycerol, n-C18:0) (periplasm) | H2O + 1-Acyl-sn-glycero-3-phosphoglycerol octadecanoyl ⇌ H+ + ocdca + Glycerophosphoglycerol | cytosol | 3.1.1.5 | GDCFAC_10590 | -
2-acyl-glycerophospho-ethanolamine acyltransferase (n-C18:0) | ATP + ocdca + 2-Acyl-sn-glycero-3-phosphoethanolamine (n-C18:0) → PPi + AMP + H+ + phosphatidylethanolamine dioctadecanoyl | cytosol | 2.3.1.40 | GDCFAC_05515 | -
2-acyl-glycerophospho-glycerol acyltransferase (n-C18:0) | ATP + ocdca + 2-Acyl-sn-glycero-3-phosphoglycerol octadecanoyl → PPi + AMP + H+ + Phosphatidylglycerol dioctadecanoyl | cytosol | 2.3.1.40 | GDCFAC_05515 | -
Lysophospholipase L2 (2-acylglycerophosphoglycerol, n-C18:0) | H2O + 2-Acyl-sn-glycero-3-phosphoglycerol octadecanoyl ⇌ H+ + ocdca + Glycerophosphoglycerol | cytosol | 3.1.1.5 | GDCFAC_10590 | -
Lysophospholipase L1 (2-acylglycerophosphoglycerol, n-C14:1) (periplasm) | H2O + 1-Acyl-sn-glycero-3-phosphoglycerol tetradec-7-enoyl ⇌ H+ + Glycerophosphoglycerol + tetradecenoate | cytosol | 3.1.1.5 | GDCFAC_10590 | -
Lysophospholipase L2 (2-acylglycerophosphoglycerol, n-C14:0) | H2O + 2-Acyl-sn-glycero-3-phosphoglycerol tetradecanoyl ⇌ H+ + Glycerophosphoglycerol + Myristic acid | cytosol | 3.1.1.5 | GDCFAC_10590 | -
Lysophospholipase L2 (2-acylglycerophosphoglycerol, n-C18:1) | H2O + 2-Acyl-sn-glycero-3-phosphoglycerol octadec-11-enoyl ⇌ H+ + Glycerophosphoglycerol + octadecenoate | cytosol | 3.1.1.5 | GDCFAC_10590 | -
Lysophospholipase L1 (2-acylglycerophosphoglycerol, n-C14:0) (periplasm) | H2O + 1-Acyl-sn-glycero-3-phosphoglycerol tetradecanoyl ⇌ H+ + Glycerophosphoglycerol + Myristic acid | cytosol | 3.1.1.5 | GDCFAC_10590 | -
Lysophospholipase L1 (2-acylglycerophosphoglycerol, n-C18:1) (periplasm) | H2O + 1-Acyl-sn-glycero-3-phosphoglycerol octadec-11-enoyl ⇌ H+ + Glycerophosphoglycerol + octadecenoate | cytosol | 3.1.1.5 | GDCFAC_10590 | -
Lysophospholipase L2 (2-acylglycerophosphoglycerol, n-C16:1) | H2O + 2-Acyl-sn-glycero-3-phosphoglycerol hexadec-9-enoyl ⇌ H+ + Glycerophosphoglycerol + hexadecenoate | cytosol | 3.1.1.5 | GDCFAC_10590 | -
2-acyl-glycerophospho-glycerol acyltransferase (n-C16:1) | ATP + hexadecenoate + 2-Acyl-sn-glycero-3-phosphoglycerol hexadec-9-enoyl → PPi + AMP + H+ + Phosphatidylglycerol dihexadec-9-enoyl | cytosol | 2.3.1.40 | GDCFAC_05515 | -
fatty-acid--CoA ligase (hexadecenoate), peroxisomal | ATP + CoA + hexadecenoate → PPi + AMP + Hexadecenoyl-CoA | cytosol | - | GDCFAC_10850 | -
2-acyl-glycerophospho-glycerol acyltransferase (n-C18:1) | ATP + octadecenoate + 2-Acyl-sn-glycero-3-phosphoglycerol octadec-11-enoyl → PPi + AMP + H+ + Phosphatidylglycerol dioctadec-11-enoyl | cytosol | 2.3.1.40 | GDCFAC_05515 | -
2-acyl-glycerophospho-ethanolamine acyltransferase (n-C18:1) | ATP + octadecenoate + 2-Acyl-sn-glycero-3-phosphoethanolamine octadec-11-enoyl → PPi + AMP + H+ + phosphatidylethanolamine dioctadec-11-enoyl | cytosol | 2.3.1.40 | GDCFAC_05515 | -
fatty-acid--CoA ligase (octadecenoate) | ATP + CoA + octadecenoate → PPi + AMP + Octadecenoyl-CoA | cytosol | - | GDCFAC_10850 | -
2-acyl-glycerophospho-ethanolamine acyltransferase (n-C14:1) | ATP + tetradecenoate + 2-Acyl-sn-glycero-3-phosphoethanolamine tetradec-7-enoyl → PPi + AMP + H+ + phosphatidylethanolamine ditetradec-7-enoyl | cytosol | 2.3.1.40 | GDCFAC_05515 | -
1-octadecanoyl-sn-glycerol 3-phosphate O-acyltransferase (n-C18:0) | 2 H+ + Octadecanoyl-ACP + 1-octadecanoyl-sn-glycerol 3-phosphate → ACP + 1,2-dioctadecanoyl-sn-glycerol 3-phosphate | cytosol | 2.3.1.51 | GDCFAC_08010 | -
CDP-diacylglycerol synthetase (n-C12:0) | CTP + 1,2-didodecanoyl-sn-glycerol 3-phosphate → PPi + H+ + CDP-1,2-didodecanoylglycerol | cytosol | 2.7.7.41 | GDCFAC_08290 | -
CDP-diacylglycerol synthetase (n-C16:1) | CTP + 1,2-dihexadec-9-enoyl-sn-glycerol 3-phosphate → PPi + H+ + CDP-1,2-dihexadec-9-enoylglycerol | cytosol | 2.7.7.41 | GDCFAC_08290 | -
aminopeptidase | H2O + gly-asp-L ⇌ Glycine + L-Aspartate | cytosol | 3.4.13.18 | GDCFAC_13695 or GDCFAC_04095 or GDCFAC_09795 or GDCFAC_11780 | -
Gly-Phe aminopeptidase | H2O + Gly-Phe ⇌ Glycine + L-Phenylalanine | cytosol | 3.4.11.2 | GDCFAC_13695 or GDCFAC_04095 or GDCFAC_09795 or GDCFAC_11780 | -
aminopeptidase | H2O + L-alanylglycine ⇌ Glycine + L-Alanine | cytosol | 3.4.13.18 | GDCFAC_13695 or GDCFAC_04095 or GDCFAC_09795 or GDCFAC_11780 | -
Gly-Try aminopeptidase | H2O + Gly-Tyr ⇌ Glycine + L-Tyrosine | cytosol | 3.4.11.2 | GDCFAC_13695 or GDCFAC_04095 or GDCFAC_09795 or GDCFAC_11780 | -
aminopeptidase | H2O + Gly-Gln ⇌ Glycine + L-Glutamine | cytosol | 3.4.13.18 | GDCFAC_13695 or GDCFAC_04095 or GDCFAC_09795 or GDCFAC_11780 | -
Gly-Cys aminopeptidase | H2O + Gly-Cys ⇌ Glycine + L-Cysteine | cytosol | 3.4.11.2 | GDCFAC_13695 or GDCFAC_04095 or GDCFAC_09795 or GDCFAC_11780 | -
methionyl aminopeptidase | H2O + gly-glu-L ⇌ L-Glutamate + Glycine | cytosol | - | GDCFAC_13695 or GDCFAC_04095 or GDCFAC_09795 or GDCFAC_11780 | -
methionyl aminopeptidase | H2O + ala-L-glu-L ⇌ L-Glutamate + L-Alanine | cytosol | - | GDCFAC_13695 or GDCFAC_04095 or GDCFAC_09795 or GDCFAC_11780 | -
gamma-glutamyltranspeptidase family protein | L-Glutamate + H+ + L-3-Cyanoalanine → H2O + CO2 + gamma-Glutamyl-3-aminopropiononitrile | cytosol | 2.3.2.2 | GDCFAC_09250 | -
methionyl aminopeptidase | H2O + ala-L-Thr-L ⇌ L-Alanine + L-Threonine | cytosol | - | GDCFAC_13695 or GDCFAC_04095 or GDCFAC_09795 or GDCFAC_11780 | -
aminopeptidase | H2O + Ala-Gln ⇌ L-Alanine + L-Glutamine | cytosol | 3.4.13.18 | GDCFAC_04095 or GDCFAC_09795 or GDCFAC_11780 | -
aminopeptidase | H2O + ala-L-asp-L ⇌ L-Alanine + L-Aspartate | cytosol | 3.4.13.18 | GDCFAC_13695 or GDCFAC_04095 or GDCFAC_09795 or GDCFAC_11780 | -
aminopeptidase | H2O + Ala-His ⇌ L-Alanine + L-Histidine | cytosol | 3.4.13.18 | GDCFAC_13695 or GDCFAC_04095 or GDCFAC_09795 or GDCFAC_11780 | -
methionyl aminopeptidase | H2O + H+ + met-L-ala-L ⇌ L-Alanine + L-Methionine | cytosol | - | GDCFAC_13695 or GDCFAC_04095 or GDCFAC_09795 or GDCFAC_11780 | -
aminopeptidase | H2O + Gly-Met ⇌ Glycine + L-Methionine | cytosol | 3.4.13.18 | GDCFAC_13695 or GDCFAC_04095 or GDCFAC_09795 or GDCFAC_11780 | -
Gly-Leu aminopeptidase | H2O + Gly-Leu ⇌ Glycine + L-Leucine | cytosol | 3.4.11.2 | GDCFAC_13695 or GDCFAC_04095 or GDCFAC_09795 or GDCFAC_11780 | -
methionyl aminopeptidase | H2O + gly-asn-L ⇌ Glycine + L-Asparagine | cytosol | - | GDCFAC_13695 or GDCFAC_04095 or GDCFAC_09795 or GDCFAC_11780 | -
7-mercaptoheptanoate synthase | 7-oxoheptanoic acid + NADH + H+ + L-Cysteine → 7-mercaptoheptanoic acid + NAD + L-Serine | cytosol | - | - | -
anteisopentadecanoyl-UDP-glucosyltransferase (monoglucosyl) | UDP-glucose + 1,2-Dianteisopentadecanoyl-sn-glycerol ⇌ UDP + Monoglucosyl-1,2 dianteisopentadecanoylglycerol | cytosol | - | GDCFAC_10980 | -